# Efferocytosis - Pseudomonas sp. W03
KEGG pathway pswo04148
Organism: Pseudomonas sp. W03 (Prokaryotes > Bacteria > other Gammaproteobacteria > Pseudomonas)
Projected from a reference pathway through KEGG orthologs, so not all of it need apply to this organism.
Class: Cellular Processes > Transport and catabolism

Genes
* SD196_04900: type III PLP-dependent enzyme [K01581; EC 4.1.1.17]
* petA (SD196_05335): (GenBank) ubiquinol-cytochrome c reductase iron-sulfur subunit [K00411; EC 7.1.1.8]
